One subsystem of AGORA2 Enterococcus faecalis D32, a genome-scale metabolic model of Enterococcus faecalis D32, version 2.01: 172 reactions and 191 genes (part 2 of 2).

80. Glycyl-L-phenylalanine transport via ABC system
   ATP [cytosol] + Glycylphenylalanine [extracellular space] + H2O [cytosol] → ADP [cytosol] + Glycylphenylalanine [cytosol] + H+ [cytosol] + phosphate [cytosol]
   Genes: (EFD32_RS03815 or EFD32_RS13855) or (EFD32_RS13845 or EFD32_RS03805) or (EFD32_RS13860 or EFD32_RS03810) or (EFD32_RS03790 or EFD32_RS13840 or EFD32_RS03305 or EFD32_RS13750 or EFD32_RS12080 or EFD32_RS15075 or EFD32_RS13555 or EFD32_RS07940 or EFD32_RS00305 or EFD32_RS04650 or EFD32_RS06585)
   MetaNetX MNXR29610

81. Glycyl-L-proline transport via ABC system
   ATP [cytosol] + Glycylproline [extracellular space] + H2O [cytosol] → ADP [cytosol] + Glycylproline [cytosol] + H+ [cytosol] + phosphate [cytosol]
   Genes: (EFD32_RS13855 or EFD32_RS03815) or (EFD32_RS13845 or EFD32_RS03805) or (EFD32_RS03810 or EFD32_RS13860) or (EFD32_RS13750 or EFD32_RS03305 or EFD32_RS03790 or EFD32_RS13840 or EFD32_RS04650 or EFD32_RS06585 or EFD32_RS07940 or EFD32_RS00305 or EFD32_RS13555 or EFD32_RS12080 or EFD32_RS15075)
   MetaNetX MNXR27780

82. Glycyl-L-tyrosine transport via ABC system
   ATP [cytosol] + Glycyl-L-tyrosine [extracellular space] + H2O [cytosol] → ADP [cytosol] + Glycyl-L-tyrosine [cytosol] + H+ [cytosol] + phosphate [cytosol]
   Genes: (EFD32_RS13855 or EFD32_RS03815) or (EFD32_RS13845 or EFD32_RS03805) or (EFD32_RS13860 or EFD32_RS03810) or (EFD32_RS13750 or EFD32_RS03305 or EFD32_RS03790 or EFD32_RS13840 or EFD32_RS04650 or EFD32_RS06585 or EFD32_RS07940 or EFD32_RS00305 or EFD32_RS13555 or EFD32_RS15075 or EFD32_RS12080)
   MetaNetX MNXR29611

83. Glycine Reversible Transport via Proton Symport
   Glycine [extracellular space] + H+ [extracellular space] ⇌ Glycine [cytosol] + H+ [cytosol]
   Genes: 1206105.3.926_7.peg
   MetaNetX MNXR100368

84. guanine transport in via proton symport
   Guanine [extracellular space] + H+ [extracellular space] → Guanine [cytosol] + H+ [cytosol]

85. H2O Transport via Diffusion
   H2O [extracellular space] ⇌ H2O [cytosol]
   MetaNetX MNXR98641

86. Heme transport via ABC system, EC 3.6.3.41
   ATP [cytosol] + H2O [cytosol] + Protoheme [extracellular space] → ADP [cytosol] + H+ [cytosol] + Protoheme [cytosol] + phosphate [cytosol]
   MetaNetX MNXR76153

87. Mercury (Hg+2) ABC transporter
   ATP [cytosol] + H2O [cytosol] + Hg2+ [cytosol] → ADP [cytosol] + H+ [cytosol] + Hg2+ [extracellular space] + phosphate [cytosol]
   Genes: EFD32_RS11315 or EFD32_RS06380 or EFD32_RS03065 or EFD32_RS03635
   MetaNetX MNXR2956

88. L-histidine reversible transport via proton symport
   H+ [extracellular space] + L-histidine [extracellular space] ⇌ H+ [cytosol] + L-histidine [cytosol]
   MetaNetX MNXR2972

89. Hydroxymethylpyrimidine transport via ABC
   4-Amino-5-hydroxymethyl-2-methylpyrimidine [extracellular space] + ATP [cytosol] + H2O [cytosol] → 4-Amino-5-hydroxymethyl-2-methylpyrimidine [cytosol] + ADP [cytosol] + H+ [cytosol] + phosphate [cytosol]
   Genes: 1206105.3.2406_26.peg

90. Hypoxanthine Transport
   Hypoxanthine [extracellular space] ⇌ Hypoxanthine [cytosol]
   Genes: EFD32_RS04475 or EFD32_RS13120
   MetaNetX MNXR100749

91. L-isoleucine reversible transport via proton symport
   H+ [extracellular space] + L-isoleucine [extracellular space] ⇌ H+ [cytosol] + L-isoleucine [cytosol]
   Genes: EFD32_RS00935
   MetaNetX MNXR3095

92. Lactose transport via PEP:Pyr PTS, EC 2.8.3.1
   Lactose [extracellular space] + Phosphoenolpyruvate [cytosol] → Lactose 6-phosphate [cytosol] + Pyruvate [cytosol]
   Genes: EFD32_RS02325 or EFD32_RS02320 or EFD32_RS02325
   MetaNetX MNXR3198

93. L-leucine reversible transport via proton symport
   H+ [extracellular space] + L-leucine [extracellular space] ⇌ H+ [cytosol] + L-leucine [cytosol]
   Genes: EFD32_RS00935
   MetaNetX MNXR3223

94. L-lysine reversible transport via proton symport
   H+ [extracellular space] + L-lysine [extracellular space] ⇌ H+ [cytosol] + L-lysine [cytosol]
   Genes: 1206105.3.190_28.peg or 1206105.3.191_27.peg
   MetaNetX MNXR3355

95. L-Lactate Reversible Transport via Proton Symport
   H+ [extracellular space] + L-lactate [extracellular space] ⇌ H+ [cytosol] + L-lactate [cytosol]
   MetaNetX MNXR101277

96. maltohexaose transport via ABC system
   ATP [cytosol] + H2O [cytosol] + Maltohexaose [extracellular space] → ADP [cytosol] + H+ [cytosol] + Maltohexaose [cytosol] + phosphate [cytosol]
   Genes: EFD32_RS06100 or EFD32_RS06095 or EFD32_RS06105
   MetaNetX MNXR55687

97. Maltotriose transport via ABC system, EC 3.6.3
   ATP [cytosol] + H2O [cytosol] + maltotriose [extracellular space] → ADP [cytosol] + H+ [cytosol] + maltotriose [cytosol] + phosphate [cytosol]
   Genes: unknown gene and EFD32_RS06100 and EFD32_RS06095 and EFD32_RS06105
   MetaNetX MNXR55689

98. maltose transport via ABC system, EC 3.6.3.19
   ATP [cytosol] + H2O [cytosol] + Maltose [extracellular space] → ADP [cytosol] + H+ [cytosol] + Maltose [cytosol] + phosphate [cytosol]
   Genes: (EFD32_RS09420 and EFD32_RS09425 and EFD32_RS09430) or EFD32_RS03945 or (EFD32_RS06105 and EFD32_RS06095 and EFD32_RS06100)
   MetaNetX MNXR3403

99. maltose transport via PEP:Pyr PTS
   Maltose [extracellular space] + Phosphoenolpyruvate [cytosol] → Maltose 6-phosphate [cytosol] + Pyruvate [cytosol]
   Genes: (EFD32_RS00145 or EFD32_RS04040) and unknown gene and EFD32_RS02840 and (EFD32_RS00145 or EFD32_RS04040)
   MetaNetX MNXR3404

100. L-malate reversible transport via proton symport
   H+ [extracellular space] + L-malate [extracellular space] ⇌ H+ [cytosol] + L-malate [cytosol]
   MetaNetX MNXR3409

101. mannose transport via ABC transporter
   ATP [cytosol] + H2O [cytosol] + D-Mannose [extracellular space] → ADP [cytosol] + H+ [cytosol] + D-Mannose [cytosol] + phosphate [cytosol]

102. D-mannose transport via PEP:Pyr PTS
   D-Mannose [extracellular space] + Phosphoenolpyruvate [cytosol] → D-Mannose 6-phosphate [cytosol] + Pyruvate [cytosol]
   Genes: (EFD32_RS08400 or EFD32_RS13500 or EFD32_RS00120 or EFD32_RS14365) or (unknown gene and EFD32_RS02840 and (EFD32_RS14360 or EFD32_RS08405 or EFD32_RS13505 or EFD32_RS00115) and (EFD32_RS00110 or EFD32_RS08410 or EFD32_RS02115 or EFD32_RS13510 or EFD32_RS03340 or EFD32_RS00105) and (EFD32_RS08415 or EFD32_RS00110 or EFD32_RS13520))
   MetaNetX MNXR3429

103. L-methionyl-L-alanine transport via ABC system
   ATP [cytosol] + H2O [cytosol] + L-methionyl-L-alanine [extracellular space] → ADP [cytosol] + H+ [cytosol] + L-methionyl-L-alanine [cytosol] + phosphate [cytosol]
   Genes: (EFD32_RS13855 or EFD32_RS03815) or (EFD32_RS03805 or EFD32_RS13845) or (EFD32_RS13860 or EFD32_RS03810) or (EFD32_RS13555 or EFD32_RS12080 or EFD32_RS15075 or EFD32_RS06585 or EFD32_RS04650 or EFD32_RS07940 or EFD32_RS00305 or EFD32_RS03790 or EFD32_RS13840 or EFD32_RS13750 or EFD32_RS03305)
   MetaNetX MNXR79907

104. D-methionine transport via ABC system
   ATP [cytosol] + H2O [cytosol] + D-Methionine [extracellular space] → ADP [cytosol] + H+ [cytosol] + D-Methionine [cytosol] + phosphate [cytosol]
   Genes: (WP_002362228.1 or EFD32_RS10885 or EFD32_RS09045 or EFD32_RS14290) and unknown gene and (EFD32_RS09050 or EFD32_RS10890)
   MetaNetX MNXR3489

105. L-methionine S-oxide transport via ABC system
   ATP [cytosol] + H2O [cytosol] + L-Methionine Sulfoxide [extracellular space] → ADP [cytosol] + H+ [cytosol] + L-Methionine Sulfoxide [cytosol] + phosphate [cytosol]
   Genes: (EFD32_RS10890 or EFD32_RS09050) and (EFD32_RS10885 or WP_002362228.1 or EFD32_RS14290 or EFD32_RS09045) and unknown gene
   MetaNetX MNXR3496

106. L-methionine R-oxide transport via ABC system
   ATP [cytosol] + H2O [cytosol] + L-methionine-R-sulfoxide [extracellular space] → ADP [cytosol] + H+ [cytosol] + L-methionine-R-sulfoxide [cytosol] + phosphate [cytosol]
   Genes: (EFD32_RS09050 or EFD32_RS10890) and unknown gene and (WP_002362228.1 or EFD32_RS10885 or EFD32_RS09045 or EFD32_RS14290)
   MetaNetX MNXR27805

107. L-methionine transport via ABC system
   ATP [cytosol] + H2O [cytosol] + L-methionine [extracellular space] → ADP [cytosol] + H+ [cytosol] + L-methionine [cytosol] + phosphate [cytosol]
   Genes: 1206105.3.1746_25.peg or 1206105.3.1747_24.peg or 1206105.3.1748_23.peg or 1206105.3.1755_28.peg or 1206105.3.1756_27.peg or 1206105.3.1757_26.peg or 1206105.3.2124_25.peg or 1206105.3.2800_25.peg or 1206105.3.2802_23.peg or 1206105.3.923_23.peg
   MetaNetX MNXR3503

108. Menaquinone Secretion/ Uptake (Menaquinone 8)
   Menaquinone 8 [cytosol] ⇌ Menaquinone 8 [extracellular space]

109. mannitol transport via PEP:Pyr PTS
   D-Mannitol [extracellular space] + Phosphoenolpyruvate [cytosol] → D-Mannitol 1-phosphate [cytosol] + Pyruvate [cytosol]
   Genes: (EFD32_RS01885 or EFD32_RS01865) and EFD32_RS02840 and unknown gene and (EFD32_RS01885 or EFD32_RS01865) and (EFD32_RS01890 or EFD32_RS01875)
   MetaNetX MNXR38088

110. manganese transport via ABC system, EC 3.6.3.35
   ATP [cytosol] + H2O [cytosol] + Mn2+ [extracellular space] → ADP [cytosol] + H+ [cytosol] + Mn2+ [cytosol] + phosphate [cytosol]
   Genes: EFD32_RS09015 and EFD32_RS09025 and unknown gene and EFD32_RS09020
   MetaNetX MNXR19986

111. manganese transport in via proton symport
   H+ [extracellular space] + Mn2+ [extracellular space] → H+ [cytosol] + Mn2+ [cytosol]
   Genes: EFD32_RS08175 or EFD32_RS04635
   MetaNetX MNXR69476

112. Menaquinone 7 secretion
   Menaquinone 7 [cytosol] → Menaquinone 7 [extracellular space]

113. Transport of Thf, Extracellular
   5-Methyltetrahydrofolate [cytosol] → 5-Methyltetrahydrofolate [extracellular space]

114. Nicotinic acid transport in via ABC transporter
   ATP [cytosol] + H2O [cytosol] + Nicotinate [extracellular space] → ADP [cytosol] + H+ [cytosol] + Nicotinate [cytosol] + phosphate [cytosol]
   Genes: 1206105.3.757.peg

115. Sodium Proton Antiporter (H:Na Is 1:1)
   H+ [extracellular space] + Sodium [cytosol] ⇌ H+ [cytosol] + Sodium [extracellular space]
   Genes: (EFD32_RS06900 or EFD32_RS01325) or ((EFD32_RS01325 or EFD32_RS06900) and (WP_002363118.1 or WP_002393698.1))
   MetaNetX MNXR101803

116. Transport of Ammonium ion, EC 3.2.1.18
   Ammonium [extracellular space] ⇌ Ammonium [cytosol]
   MetaNetX MNXR82602

117. NMN permease
   NMN [extracellular space] → NMN [cytosol]
   Genes: 1206105.3.562_8.peg
   MetaNetX MNXR3830

118. O2 transport in via diffusion
   O2 [extracellular space] → O2 [cytosol]

119. Octadecanoate transport via proton symport
   H+ [extracellular space] + octadecanoate (n-C18:0) [extracellular space] → H+ [cytosol] + octadecanoate (n-C18:0) [cytosol]
   MetaNetX MNXR3943

120. Lead (Pb+2) ABC transporter
   ATP [cytosol] + H2O [cytosol] + Lead [cytosol] → ADP [cytosol] + H+ [cytosol] + Lead [extracellular space] + phosphate [cytosol]
   Genes: EFD32_RS03635 or EFD32_RS11315 or EFD32_RS06380 or EFD32_RS03065
   MetaNetX MNXR94339

121. phosphate transport via ABC system, EC 3.6.3.27
   ATP [cytosol] + H2O [cytosol] + phosphate [extracellular space] → ADP [cytosol] + H+ [cytosol] + 2 phosphate [cytosol]
   Genes: EFD32_RS07775 and (EFD32_RS07765 or EFD32_RS07770) and (EFD32_RS07785 or EFD32_RS07510) and EFD32_RS07780
   MetaNetX MNXR4293

122. Transport of Orthophosphate, EC 3.2.1.18
   H+ [extracellular space] + phosphate [extracellular space] ⇌ H+ [cytosol] + phosphate [cytosol]
   Genes: EFD32_RS10665
   MetaNetX MNXR4295

123. Pantothenate transport via ECF transporter
   ATP [cytosol] + H2O [cytosol] + (R)-Pantothenate [extracellular space] → ADP [cytosol] + H+ [cytosol] + phosphate [cytosol] + (R)-Pantothenate [cytosol]

124. Diphosphate export via proton symport
   H+ [cytosol] + Diphosphate [cytosol] → H+ [extracellular space] + Diphosphate [extracellular space]
   Genes: EFD32_RS10665
   MetaNetX MNXR29077

125. L-proline transport via ABC system
   ATP [cytosol] + H2O [cytosol] + L-proline [extracellular space] → ADP [cytosol] + H+ [cytosol] + phosphate [cytosol] + L-proline [cytosol]
   Genes: EFD32_RS02665 or EFD32_RS02670
   MetaNetX MNXR4453

126. Putrescine-ABC transport, EC 3.6.3.31
   ATP [cytosol] + H2O [cytosol] + Putrescine [extracellular space] → ADP [cytosol] + H+ [cytosol] + phosphate [cytosol] + Putrescine [cytosol]
   Genes: unknown genes and (EFD32_RS05400 or EFD32_RS11430) and unknown gene and (EFD32_RS05405 or EFD32_RS11440) and (EFD32_RS05410 or EFD32_RS11425) and (EFD32_RS05395 or EFD32_RS11435)
   MetaNetX MNXR29076

127. Pyridoxamine transport via ECF transporter
   ATP [cytosol] + H2O [cytosol] + Pyridoxamine [extracellular space] → ADP [cytosol] + H+ [cytosol] + phosphate [cytosol] + Pyridoxamine [cytosol]

128. Pyridoxine transport via ECF transporter
   ATP [cytosol] + H2O [cytosol] + Pyridoxine [extracellular space] → ADP [cytosol] + H+ [cytosol] + phosphate [cytosol] + Pyridoxine [cytosol]

129. Pyridoxal transport via ECF transporter
   ATP [cytosol] + H2O [cytosol] + Pyridoxal [extracellular space] → ADP [cytosol] + H+ [cytosol] + phosphate [cytosol] + Pyridoxal [cytosol]

130. Ubiquinone-8 uptake via ABC transporter
   ATP [cytosol] + H2O [cytosol] + Ubiquinone-8 [extracellular space] → ADP [cytosol] + H+ [cytosol] + phosphate [cytosol] + Ubiquinone-8 [cytosol]

131. beta-glucuronidase reaction product export R406
   R406 [cytosol] → R406 [extracellular space]

132. R788 (Fostamatinib) transport in via proton symport
   H+ [extracellular space] + R788 (Fostamatinib) [extracellular space] → H+ [cytosol] + R788 (Fostamatinib) [cytosol]

133. riboflavin transport in via proton symport
   H+ [extracellular space] + Riboflavin [extracellular space] → H+ [cytosol] + Riboflavin [cytosol]
   Genes: EFD32_RS06740

134. Postulated Transport Reaction
   Riboflavin [extracellular space] ⇌ Riboflavin [cytosol]
   Genes: 1206105.3.1198.peg
   MetaNetX MNXR104033

135. Riboflavin Transport (ATP Dependent)
   ATP [cytosol] + H2O [cytosol] + Riboflavin [extracellular space] → ADP [cytosol] + H+ [cytosol] + phosphate [cytosol] + Riboflavin [cytosol]
   Genes: 1206105.3.1298.peg
   MetaNetX MNXR104031

136. salicin transport via PEP:Pyr PTS
   Phosphoenolpyruvate [cytosol] + Salicin [extracellular space] → Pyruvate [cytosol] + Salicin 6-phosphate [cytosol]
   Genes: (EFD32_RS11195 or EFD32_RS07050 or EFD32_RS00060) and unknown gene and EFD32_RS02840 and (EFD32_RS11195 or EFD32_RS00060 or EFD32_RS07050) and (EFD32_RS00060 or EFD32_RS07050 or EFD32_RS11195)
   MetaNetX MNXR55898

137. D sorbitol transport via PEPPyr PTS
   Phosphoenolpyruvate [cytosol] + D-glucitol [extracellular space] → Pyruvate [cytosol] + D-Sorbitol 6-phosphate [cytosol]
   Genes: EFD32_RS14810 and unknown gene and EFD32_RS02840 and EFD32_RS14820 and EFD32_RS14815
   MetaNetX MNXR4785

138. L-serine reversible transport via proton symport
   H+ [extracellular space] + L-serine [extracellular space] ⇌ H+ [cytosol] + L-serine [cytosol]
   MetaNetX MNXR104352

139. sulfate transport in via proton symport
   H+ [extracellular space] + sulfate [extracellular space] ⇌ H+ [cytosol] + sulfate [cytosol]
   Genes: EFD32_RS13350 or EFD32_RS03860 or WP_014862150.1
   MetaNetX MNXR4870

140. spermidine transport via ABC system, EC 3.6.3.31
   ATP [cytosol] + H2O [cytosol] + Spermidine [extracellular space] → ADP [cytosol] + H+ [cytosol] + phosphate [cytosol] + Spermidine [cytosol]
   Genes: unknown gene and (EFD32_RS11430 or EFD32_RS05400) and unknown gene and (EFD32_RS05405 or EFD32_RS11440) and (EFD32_RS05410 or EFD32_RS11425) and (EFD32_RS11435 or EFD32_RS05395) and unknown gene
   MetaNetX MNXR29075

141. succinate transport via proton symport
   H+ [extracellular space] + Succinate [extracellular space] ⇌ H+ [cytosol] + Succinate [cytosol]
   MetaNetX MNXR4949

142. sucrose transport via PEP:Pyr PTS, EC 2.7.1.69
   Phosphoenolpyruvate [cytosol] + Sucrose [extracellular space] → Pyruvate [cytosol] + Sucrose 6-phosphate [cytosol]
   Genes: (EFD32_RS07020 or EFD32_RS10630) and EFD32_RS02840 and unknown gene and (EFD32_RS10630 or EFD32_RS07020)
   MetaNetX MNXR4963

143. Tetrahydrofolate secretion
   5,6,7,8-Tetrahydrofolate [cytosol] → 5,6,7,8-Tetrahydrofolate [extracellular space]

144. thiamine transport via ABC system
   ATP [cytosol] + H2O [cytosol] + Thiamin [extracellular space] → ADP [cytosol] + H+ [cytosol] + phosphate [cytosol] + Thiamin [cytosol]
   Genes: 1206105.3.2664.peg
   MetaNetX MNXR5051

145. Thiamine Transport in via Proton Antiport
   H+ [cytosol] + Thiamin [extracellular space] ⇌ H+ [extracellular space] + Thiamin [cytosol]
   Genes: EFD32_RS14620
   MetaNetX MNXR104829

146. L-threonine reversible transport via proton symport
   H+ [extracellular space] + L-threonine [extracellular space] ⇌ H+ [cytosol] + L-threonine [cytosol]
   MetaNetX MNXR5067

147. Trimethylamine N-oxide transport via proton symport, reversible
   H+ [extracellular space] + Trimethylamine N-oxide [extracellular space] ⇌ H+ [cytosol] + Trimethylamine N-oxide [cytosol]

148. Trimethylamine transport via proton symport, reversible
   H+ [extracellular space] + trimethylamine [extracellular space] ⇌ H+ [cytosol] + trimethylamine [cytosol]

149. trehalose transport via PEP:Pyr PTS, EC 2.7.1.69
   Phosphoenolpyruvate [cytosol] + Trehalose [extracellular space] → Pyruvate [cytosol] + alpha,alpha-Trehalose 6-phosphate [cytosol]
   Genes: EFD32_RS09380 and EFD32_RS09380 and EFD32_RS02840 and unknown gene
   MetaNetX MNXR5126

150. L-tryptophan reversible transport via proton symport
   H+ [extracellular space] + L-tryptophan [extracellular space] ⇌ H+ [cytosol] + L-tryptophan [cytosol]
   MetaNetX MNXR5145

151. Tyramine transport in via proton symport reversible
   H+ [extracellular space] + Tyramine [extracellular space] ⇌ H+ [cytosol] + Tyramine [cytosol]

152. L-tyrosine reversible transport via proton symport
   H+ [extracellular space] + L-tyrosine [extracellular space] ⇌ H+ [cytosol] + L-tyrosine [cytosol]
   Genes: 1206105.3.457.peg
   MetaNetX MNXR5180

153. uracil transport in via proton symport
   H+ [extracellular space] + uracil [extracellular space] → H+ [cytosol] + uracil [cytosol]
   Genes: EFD32_RS14620 or (WP_002357410.1 or EFD32_RS07585)

154. L-valine reversible transport via proton symport
   H+ [extracellular space] + L-valine [extracellular space] ⇌ H+ [cytosol] + L-valine [cytosol]
   Genes: EFD32_RS00935
   MetaNetX MNXR5323

155. xanthine transport in via proton symport
   H+ [extracellular space] + Xanthine [extracellular space] → H+ [cytosol] + Xanthine [cytosol]
   Genes: WP_002382793.1 or EFD32_RS10290

156. zinc transport via ABC system, EC 3.6.3.5
   ATP [cytosol] + H2O [cytosol] + Zinc [extracellular space] → ADP [cytosol] + H+ [cytosol] + phosphate [cytosol] + Zinc [cytosol]
   Genes: EFD32_RS00275 and EFD32_RS00270 and EFD32_RS00265
   MetaNetX MNXR5385

157. Major Facilitator (Mfs) Tcdb:2.A.18.6.3
   L-glutamate [extracellular space] + Sodium [extracellular space] → L-glutamate [cytosol] + Sodium [cytosol]
   Genes: EFD32_RS01775

158. Major Facilitator(MFS) TCDB:2.A.1.14.6
   Chloride [extracellular space] ⇌ Chloride [cytosol]
   MetaNetX MNXR1218

159. 7-Aminoclonazepam transport, reversible, hypothetical reaction
   7-Aminoclonazepam [extracellular space] ⇌ 7-Aminoclonazepam [cytosol]

160. 7-Amino Nitrozepam transport, reversible, hypothetical reaction
   7-Amino Nitrozepam [extracellular space] ⇌ 7-Amino Nitrozepam [cytosol]

161. Chloramphenicol transport, reversible, hypothetical reaction
   Chloramphenicol [extracellular space] ⇌ Chloramphenicol [cytosol]

162. Clonazepam transport, reversible, hypothetical reaction
   Clonazepam [extracellular space] ⇌ Clonazepam [cytosol]

163. Nitrosochloramphenicol transport, reversible, hypothetical reaction
   Nitrosochloramphenicol [extracellular space] ⇌ Nitrosochloramphenicol [cytosol]

164. Nitrazepam transport, reversible, hypothetical reaction
   Nitrazepam, Benzalin, Neozepam [extracellular space] ⇌ Nitrazepam, Benzalin, Neozepam [cytosol]

165. Copper transport via ABC system, EC 3.6.3.4
   ATP [cytosol] + Cu2+ [extracellular space] + H2O [cytosol] → ADP [cytosol] + Cu2+ [cytosol] + H+ [cytosol] + phosphate [cytosol]
   Genes: EFD32_RS03065 or WP_002364734.1 or EFD32_RS06380 or EFD32_RS01335 or EFD32_RS11315 or WP_002379951.1 or EFD32_RS03635
   MetaNetX MNXR19990

166. Copper export via ATPase, EC 3.6.3, 3.6.3.4
   ATP [cytosol] + Cu2+ [cytosol] + H2O [cytosol] → ADP [cytosol] + Cu2+ [extracellular space] + H+ [cytosol] + phosphate [cytosol]
   Genes: WP_002379951.1 or EFD32_RS03635 or WP_002364734.1 or EFD32_RS03065 or EFD32_RS11315 or EFD32_RS06380 or EFD32_RS01335
   MetaNetX MNXR19990

167. potassium transport via uniport reversible (facilitated diffusion)
   potassium [extracellular space] ⇌ potassium [cytosol]
   MetaNetX MNXR3189

168. potassium proton antiporter irreversible
   H+ [extracellular space] + potassium [cytosol] → H+ [cytosol] + potassium [extracellular space]
   Genes: EFD32_RS01320 or EFD32_RS13000

169. magnesium transport via ABC system, EC 3.6.3.2
   ATP [cytosol] + H2O [cytosol] + magnesium [extracellular space] → ADP [cytosol] + H+ [cytosol] + magnesium [cytosol] + phosphate [cytosol]
   MetaNetX MNXR3513

170. magnesium transport in/out via permease (no H+)
   magnesium [cytosol] ⇌ magnesium [extracellular space]
   Genes: EFD32_RS04205
   MetaNetX MNXR3516

171. D-ribose transport out via ABC system
   ATP [cytosol] + H2O [cytosol] + D-ribose [cytosol] → ADP [cytosol] + H+ [cytosol] + phosphate [cytosol] + D-ribose [extracellular space]
   Genes: EFD32_RS13145 and unknown genes
   MetaNetX MNXR69860

172. D-ribose transport via ABC system, EC 3.6.3.17
   ATP [cytosol] + H2O [cytosol] + D-ribose [extracellular space] → ADP [cytosol] + H+ [cytosol] + phosphate [cytosol] + D-ribose [cytosol]
   Genes: unknown genes and EFD32_RS13145) or EFD32_RS13140
   MetaNetX MNXR69860

Subsystem: Transport, extracellular